One subsystem of Published model iCA1273, a genome-scale metabolic model of an organism that the file does not name: 50 reactions and 93 genes.
The model file names no subsystems; reactions are grouped by the subsystem or pathway that their identifiers have in BiGG, VMH, KEGG or MetaCyc, so a group may be only a fragment of its pathway.

reaction | equation | compartment | EC | gene rule | PMID
ATP synthase four protons for one ATP periplasm | ADP [cytosol] + 4 H+ [periplasm] + Phosphate [cytosol] <-> ATP [cytosol] + H2O [cytosol] + 3 H+ [cytosol] | several | 3.6.3.14 | ((ECW_m4039 and ECW_m4040 and ECW_m4041) and (ECW_m4034 and ECW_m4035 and ECW_m4036 and ECW_m4037 and ECW_m4038)) or ((ECW_m4039 and ECW_m4040 and ECW_m4041) and (ECW_m4034 and ECW_m4035 and ECW_m4036 and ECW_m4037 and ECW_m4038) and ECW_m4042) | -
gamma butyrobetainyl CoA carnitine CoA transferase | gamma butyrobetainyl CoA + L Carnitine <-> L Carnitinyl CoA + gamma butyrobetaine | cytosol | 2.8.3.21 | ECW_m0038 | -
carnitine CoA racemase | L Carnitinyl CoA <-> D carnitinyl CoA | cytosol | 5.1.1 | ECW_m0036 | -
crotonobetainyl CoA carnitine CoA transferase | L Carnitine + crotonobetainyl CoA <-> L Carnitinyl CoA + crotonobetaine | cytosol | 2.8.3.21 | ECW_m0038 | -
Carnityl CoA dehydratse | L Carnitinyl CoA <-> crotonobetainyl CoA + H2O | cytosol | 4.2.1.149 | ECW_m0036 | -
Crotonobetaine CoA Ligase | ATP + CoA + crotonobetaine -> ADP + crotonobetainyl CoA + Phosphate | cytosol | - | ECW_m0037 | -
Carnitine CoA Ligase | ATP + CoA + L Carnitine -> ADP + L Carnitinyl CoA + Phosphate | cytosol | - | ECW_m0037 | -
D Carnitine CoA Ligase | ATP + CoA + D Carnitine -> ADP + D carnitinyl CoA + Phosphate | cytosol | - | ECW_m0037 | -
cytochrome oxidase bd ubiquinol 8 2 protons periplasm | 2 H+ [cytosol] + 0.5 O2 [cytosol] + Ubiquinol 8 [cytosol] -> H2O [cytosol] + 2 H+ [periplasm] + Ubiquinone 8 [cytosol] | several | - | (ECW_m1088 and ECW_m1089) or (ECW_m0787 and ECW_m0788) | -
cytochrome oxidase bo3 ubiquinol 8 4 protons periplasm | 4 H+ [cytosol] + 0.5 O2 [cytosol] + Ubiquinol 8 [cytosol] -> H2O [cytosol] + 4 H+ [periplasm] + Ubiquinone 8 [cytosol] | several | - | ECW_m0501 and ECW_m0502 and ECW_m0503 and ECW_m0504 | -
formate dehydrogenase quinone 8 periplasm | Formate [periplasm] + 2 H+ [cytosol] + Ubiquinone 8 [cytosol] -> CO2 [cytosol] + H+ [periplasm] + Ubiquinol 8 [cytosol] | several | - | (ECW_m4201 and ECW_m4202 and ECW_m4203) or (ECW_m1602 and ECW_m1603 and ECW_m1604) | -
glycerol 3 phosphate dehydrogenase ubiquinone 8 | Glycerol 3 phosphate + Ubiquinone 8 -> Dihydroxyacetone phosphate + Ubiquinol 8 | cytosol | - | (ECW_m2435 and ECW_m2436 and ECW_m2437) or ECW_m3683 | -
Glucose dehydrogenase ubiquinone 8 as acceptor periplasm | D Glucose [periplasm] + H2O [periplasm] + Ubiquinone 8 [cytosol] -> D Gluconate [periplasm] + H+ [periplasm] + Ubiquinol 8 [cytosol] | several | - | ECW_m0895 or ECW_m0121 | -
hydrogenase ubiquinone 8 2 protons periplasm | H2 [cytosol] + 2 H+ [cytosol] + Ubiquinone 8 [cytosol] -> 2 H+ [periplasm] + Ubiquinol 8 [cytosol] | several | - | (ECW_m1082 and ECW_m1083 and ECW_m1084) or (ECW_m3268 and ECW_m3271) or (ECW_m2920 and ECW_m2921 and ECW_m2922 and ECW_m2923 and ECW_m2924 and ECW_m2925) | -
D lactate dehydrogenase | D Lactate + Ubiquinone 8 -> Pyruvate + Ubiquinol 8 | cytosol | - | ECW_m2335 | -
pyruvate oxidase | H2O + Pyruvate + Ubiquinone 8 -> Acetate + CO2 + Ubiquinol 8 | cytosol | - | ECW_m0980 | -
L Lactate dehydrogenase ubiquinone | L Lactate + Ubiquinone 8 -> Pyruvate + Ubiquinol 8 | cytosol | 1.1.2.3 | ECW_m3884 | -
NADH dehydrogenase ubiquinone 8 3 protons periplasm | 4 H+ [cytosol] + Nicotinamide adenine dinucleotide reduced [cytosol] + Ubiquinone 8 [cytosol] -> 3 H+ [periplasm] + NAD+ [cytosol] + Ubiquinol 8 [cytosol] | several | 1.6.5.3 | ECW_m2464 and ECW_m2465 and ECW_m2466 and ECW_m2467 and ECW_m2468 and ECW_m2469 and ECW_m2470 and ECW_m2471 and ECW_m2472 and ECW_m2473 and ECW_m2474 and ECW_m2475 and ECW_m2476 | -
NADH dehydrogenase ubiquinone 8 | H+ + Nicotinamide adenine dinucleotide reduced + Ubiquinone 8 -> NAD+ + Ubiquinol 8 | cytosol | - | ECW_m1217 | -
NADPH Quinone Reductase Ubiquinone 8 | H+ + Nicotinamide adenine dinucleotide phosphate reduced + Ubiquinone 8 -> NADP+ + Ubiquinol 8 | cytosol | - | ECW_m3294 | -
NAD transhydrogenase | NAD+ + Nicotinamide adenine dinucleotide phosphate reduced -> Nicotinamide adenine dinucleotide reduced + NADP+ | cytosol | 1.6.1.1, 1.6.1.2, 1.6.1.3 | ECW_m4319 or (ECW_m1767 and ECW_m1768) | -
Nitrate reductase Ubiquinol 8 periplasm | 2 H+ [cytosol] + Nitrate [cytosol] + Ubiquinol 8 [cytosol] -> H2O [cytosol] + 2 H+ [periplasm] + Nitrite [cytosol] + Ubiquinone 8 [cytosol] | several | - | (ECW_m1593 and ECW_m1594 and ECW_m1595 and ECW_m1596) or (ECW_m1317 and ECW_m1318 and ECW_m1319 and ECW_m1320) | -
nitrite Reductase NADH | 5 H+ + 3 Nicotinamide adenine dinucleotide reduced + Nitrite -> 2 H2O + 3 NAD+ + Ammonium | cytosol | 1.7.1.15, 1.7.1.4 | ECW_m3621 and ECW_m3622 | -
quinol monooxygenase Ubiquinol 8 | 2 O2 + Ubiquinol 8 -> 2 H+ + 2 Superoxide anion + Ubiquinone 8 | cytosol | - | ECW_m3295 | -
succinate dehydrogenase irreversible | Ubiquinone 8 + Succinate -> Fumarate + Ubiquinol 8 | cytosol | - | ECW_m0776 and ECW_m0777 and ECW_m0778 and ECW_m0779 | -
NAD P transhydrogenase periplasm | 2 H+ [periplasm] + Nicotinamide adenine dinucleotide reduced [cytosol] + NADP+ [cytosol] -> 2 H+ [cytosol] + NAD+ [cytosol] + Nicotinamide adenine dinucleotide phosphate reduced [cytosol] | several | 1.6.1.1 | ECW_m1767 and ECW_m1768 | -
thioredoxin reductase NADPH | H+ + Nicotinamide adenine dinucleotide phosphate reduced + Oxidized thioredoxin -> NADP+ + Reduced thioredoxin | cytosol | 1.6.4.5, 1.8.1.9 | (ECW_m4079 and (ECW_m0998 and ECW_m0998)) or ECW_m2811 | -
cytochrome oxidase bd menaquinol 8 2 protons periplasm | 2 H+ [cytosol] + Menaquinol 8 [cytosol] + 0.5 O2 [cytosol] -> H2O [cytosol] + 2 H+ [periplasm] + Menaquinone 8 [cytosol] | several | - | ECW_m1088 and ECW_m1089 | -
Formate Dehydrogenase menaquinone 8 periplasm | Formate [periplasm] + 2 H+ [cytosol] + Menaquinone 8 [cytosol] -> CO2 [cytosol] + H+ [periplasm] + Menaquinol 8 [cytosol] | several | - | (ECW_m1602 and ECW_m1603 and ECW_m1604) or (ECW_m4201 and ECW_m4202 and ECW_m4203) | -
Dimethyl sulfoxide reductase Menaquinol 8 | Dimethyl sulfoxide + Menaquinol 8 -> Dimethyl sulfide + H2O + Menaquinone 8 | cytosol | - | (ECW_m1752 and ECW_m1753 and ECW_m1754 and ECW_m1755) or (ECW_m1004 and ECW_m1005 and ECW_m1006) | -
glycerol 3 phosphate dehydrogenase menaquinone 8 | Glycerol 3 phosphate + Menaquinone 8 -> Dihydroxyacetone phosphate + Menaquinol 8 | cytosol | - | ECW_m2435 and ECW_m2436 and ECW_m2437 | -
Dimethyl sulfoxide reductase Menaquinol 8 periplasm | Dimethyl sulfoxide [periplasm] + Menaquinol 8 [cytosol] -> Dimethyl sulfide [periplasm] + H2O [periplasm] + Menaquinone 8 [cytosol] | several | - | ECW_m2048 and ECW_m2049 | -
Hydrogenase menaquinone8 2 protons periplasm | H2 [cytosol] + 2 H+ [cytosol] + Menaquinone 8 [cytosol] -> 2 H+ [periplasm] + Menaquinol 8 [cytosol] | several | - | (ECW_m1082 and ECW_m1083 and ECW_m1084) or (ECW_m3268 and ECW_m3271) | -
Nitrate reductase Menaquinol 8 periplasm | 2 H+ [cytosol] + Menaquinol 8 [cytosol] + Nitrate [cytosol] -> H2O [cytosol] + 2 H+ [periplasm] + Menaquinone 8 [cytosol] + Nitrite [cytosol] | several | - | (ECW_m1593 and ECW_m1594 and ECW_m1595 and ECW_m1596) or (ECW_m1317 and ECW_m1318 and ECW_m1319 and ECW_m1320) | -
L Lactate dehydrogenase menaquinone | L Lactate + Menaquinone 8 -> Menaquinol 8 + Pyruvate | cytosol | 1.1.2.3 | ECW_m3884 | -
quinol monooxygenase menaquinol 8 | Menaquinol 8 + 2 O2 -> 2 H+ + Menaquinone 8 + 2 Superoxide anion | cytosol | - | ECW_m3295 | -
NADH dehydrogenase menaquinone 8 0 protons | H+ + Menaquinone 8 + Nicotinamide adenine dinucleotide reduced -> Menaquinol 8 + NAD+ | cytosol | - | ECW_m1217 | -
Trimethylamine N oxide reductase menaquinol 8 | H+ + Menaquinol 8 + Trimethylamine N oxide -> H2O + Menaquinone 8 + trimethylamine | cytosol | - | (ECW_m1752 and ECW_m1753 and ECW_m1754 and ECW_m1755) or (ECW_m1004 and ECW_m1005 and ECW_m1006) | -
NADH dehydrogenase menaquinone 8 3 protons periplasm | 4 H+ [cytosol] + Menaquinone 8 [cytosol] + Nicotinamide adenine dinucleotide reduced [cytosol] -> 3 H+ [periplasm] + Menaquinol 8 [cytosol] + NAD+ [cytosol] | several | 1.6.5.3 | ECW_m2464 and ECW_m2465 and ECW_m2466 and ECW_m2467 and ECW_m2468 and ECW_m2469 and ECW_m2470 and ECW_m2471 and ECW_m2472 and ECW_m2473 and ECW_m2474 and ECW_m2475 and ECW_m2476 | -
Trimethylamine N oxide reductase menaquinol 8 periplasm | H+ [periplasm] + Menaquinol 8 [cytosol] + Trimethylamine N oxide [periplasm] -> H2O [periplasm] + Menaquinone 8 [cytosol] + trimethylamine [periplasm] | several | - | (ECW_m2048 and ECW_m2049) or (ECW_m1106 and ECW_m1107) | -
NADPH Quinone Reductase Menaquinone 8 | H+ + Menaquinone 8 + Nicotinamide adenine dinucleotide phosphate reduced -> Menaquinol 8 + NADP+ | cytosol | - | ECW_m3294 | -
Dimethyl sulfoxide reductase Demethylmenaquinol 8 | 2 Demethylmenaquinol 8 + Dimethyl sulfoxide -> 2 Demethylmenaquinone 8 + Dimethyl sulfide + H2O | cytosol | - | ECW_m1004 and ECW_m1005 and ECW_m1006 | -
glycerol 3 phosphate dehydrogenase demethylmenaquinone 8 | 2 Demethylmenaquinone 8 + Glycerol 3 phosphate -> 2 Demethylmenaquinol 8 + Dihydroxyacetone phosphate | cytosol | 1.1.99.5 | ECW_m2435 and ECW_m2436 and ECW_m2437 | -
Dimethyl sulfoxide reductase Demethylmenaquinol 8 periplasm | 2 Demethylmenaquinol 8 [cytosol] + Dimethyl sulfoxide [periplasm] -> 2 Demethylmenaquinone 8 [cytosol] + Dimethyl sulfide [periplasm] + H2O [periplasm] | several | - | ECW_m2048 and ECW_m2049 | -
Hydrogenase Demethylmenaquinone 8 2 protons periplasm | 2 Demethylmenaquinone 8 [cytosol] + H2 [cytosol] + 2 H+ [cytosol] -> 2 Demethylmenaquinol 8 [cytosol] + 2 H+ [periplasm] | several | 1.18.99.1 | (ECW_m1082 and ECW_m1083 and ECW_m1084) or (ECW_m3268 and ECW_m3271) | -
Trimethylamine N oxide reductase demethylmenaquinol 8 | 2 Demethylmenaquinol 8 + H+ + Trimethylamine N oxide -> 2 Demethylmenaquinone 8 + H2O + trimethylamine | cytosol | - | ECW_m1004 and ECW_m1005 and ECW_m1006 | -
NADH dehydrogenase demethylmenaquinone 8 3 protons periplasm | 2 Demethylmenaquinone 8 [cytosol] + 4 H+ [cytosol] + Nicotinamide adenine dinucleotide reduced [cytosol] -> 2 Demethylmenaquinol 8 [cytosol] + 3 H+ [periplasm] + NAD+ [cytosol] | several | 1.6.5.3 | ECW_m2464 and ECW_m2465 and ECW_m2466 and ECW_m2467 and ECW_m2468 and ECW_m2469 and ECW_m2470 and ECW_m2471 and ECW_m2472 and ECW_m2473 and ECW_m2474 and ECW_m2475 and ECW_m2476 | -
Trimethylamine N oxide reductase demethylmenaquinol 8 periplasm | 2 Demethylmenaquinol 8 [cytosol] + H+ [periplasm] + Trimethylamine N oxide [periplasm] -> 2 Demethylmenaquinone 8 [cytosol] + H2O [periplasm] + trimethylamine [periplasm] | several | - | (ECW_m2048 and ECW_m2049) or (ECW_m1106 and ECW_m1107) | -
NADH dehydrogenase demethylmenaquinone 8 0 protons | 2 Demethylmenaquinone 8 + H+ + Nicotinamide adenine dinucleotide reduced -> 2 Demethylmenaquinol 8 + NAD+ | cytosol | - | ECW_m1217 | -
NADPH Quinone Reductase 2 Demethylmenaquinone 8 | 2 Demethylmenaquinone 8 + H+ + Nicotinamide adenine dinucleotide phosphate reduced -> 2 Demethylmenaquinol 8 + NADP+ | cytosol | - | ECW_m3294 | -

Genes: ECW_m4039, ECW_m4040, ECW_m4041, ECW_m4034, ECW_m4035, ECW_m4036, ECW_m4037, ECW_m4038, ECW_m4042, ECW_m0038, ECW_m0037, ECW_m0036, ECW_m1088, ECW_m1089, ECW_m0787, ECW_m0788, ECW_m0501, ECW_m0502, ECW_m0503, ECW_m0504, ECW_m1752, ECW_m1753, ECW_m1754, ECW_m1755, ECW_m1004, ECW_m1005, ECW_m1006, ECW_m2048, ECW_m2049, ECW_m4201, ECW_m4202, ECW_m4203, ECW_m1602, ECW_m1603, ECW_m1604, ECW_m2435, ECW_m2436, ECW_m2437, ECW_m3683, ECW_m0895, ECW_m0121, ECW_m1082, ECW_m1083, ECW_m1084, ECW_m3268, ECW_m3271, ECW_m2920, ECW_m2921, ECW_m2922, ECW_m2923, ECW_m2924, ECW_m2925, ECW_m2335, ECW_m3884, ECW_m1217, ECW_m2464, ECW_m2465, ECW_m2466, ECW_m2467, ECW_m2468, ECW_m2469, ECW_m2470, ECW_m2471, ECW_m2472, ECW_m2473, ECW_m2474, ECW_m2475, ECW_m2476, ECW_m3294, ECW_m4319, ECW_m1767, ECW_m1768, ECW_m1593, ECW_m1594, ECW_m1595, ECW_m1596, ECW_m1317, ECW_m1318, ECW_m1319, ECW_m1320, ECW_m3621, ECW_m3622, ECW_m0980, ECW_m3295, ECW_m0776, ECW_m0777, ECW_m0778, ECW_m0779, ECW_m1106, ECW_m1107, ECW_m4079, ECW_m0998, ECW_m2811

Subsystem: Oxidative Phosphorylation